Lysine metabolism in Escherichia coli 8 0416
Subsystem of AGORA2 Escherichia coli 8 0416, a genome-scale metabolic model of Escherichia coli 8 0416, version 2.01. It holds 21 reactions and 22 genes.

reaction | equation | compartment | EC | gene rule | PMID
ACCOALYS2: Lysine biosynthesis AAA pathway 2/AcetylCoA to Lysine | N2-Acetyl-L-aminoadipyl-delta-phosphate + NADPH -> N2-Acetyl-L-aminoadipate semialdehyde + NADP+ + phosphate | cytosol | - | BF06_RS06780 or WP_000799956.1 | -
CELYSOR: N2-(D-1-carboxylethyl)-L-lysine:NADP+ oxidoreductase (L-lysine-forming) | H2O + Lysopine + NADP+ <-> H+ + L-lysine + NADPH + Pyruvate | cytosol | - | WP_001301911.1 or BF06_RS23230 | -
LYSAM: Lysine 2,3-aminomutase (EC 5.4.3.2) | L-lysine <-> (3S)-3,6-Diaminohexanoate | cytosol | 5.4.3.2 | BF06_RS02720 | -
LYSDC: lysine decarboxylase | H+ + L-lysine -> 1,5-Diaminopentane + CO2 | cytosol | 4.1.1.18 | (WP_000978640.1 or WP_001295380.1) or BF06_RS02795 or BF06_RS24345 | -
DAPAT: Cadaverine aminotranferase | 1,5-Diaminopentane + 2-Oxoglutarate -> L-glutamate + H2O + H+ + Piperideine | cytosol | - | - | -
APTNAT: 5-aminopentanoate:2-oxoglutarate aminotransferase | 5-Aminopentanoate + 2-Oxoglutarate <-> L-glutamate + 5-Oxopentanoate | cytosol | 2.6.1.48 | - | -
SDPTA: succinyldiaminopimelate transaminase | 2-Oxoglutarate + N-Succinyl-LL-2,6-diaminoheptanedioate <-> L-glutamate + N-Succinyl-2-L-amino-6-oxoheptanedioate | cytosol | 2.6.1.17 | 1005463.3.3992_8.peg | -
OXPTNDH: glutarate-semialdehyde:NAD+ oxidoreductase | H2O + NAD+ + 5-Oxopentanoate <-> Glutarate + 2 H+ + NADH | cytosol | 1.2.1.20 | - | -
GLCOAS: glutaryl-CoA synthetase | ATP + CoA + Glutarate -> ADP + glutaryl-CoA(5-) + phosphate | cytosol | 6.2.1.6 | - | -
PPRDNDH: Piperideine dehydrogenase | 2 H2O + NAD+ + Piperideine -> 5-Aminopentanoate + H+ + NADH | cytosol | 1.5.1 | - | -
LYSR: Lysine racemase | L-lysine <-> D-lysine | cytosol | - | BF06_RS11555 or BF06_RS03730 | -
DAHAM: D-2,6-Diaminohexanoic acid 5,6-aminomutase | D-lysine <-> 2,5-Diaminohexanoate | cytosol | - | WP_000045277.1 | -
4HTHDS: 4-hydroxy-tetrahydrodipicolinate synthase | L-Aspartate 4-semialdehyde + Pyruvate <-> 4-hydroxy-tetrahydrodipicolinate + H2O + H+ | cytosol | - | 1005463.3.3176.peg | -
4HTHDR: 4-hydroxy-tetrahydrodipicolinate reductase | 4-hydroxy-tetrahydrodipicolinate + H+ + NADH <-> H2O + NAD+ + 2,3,4,5-Tetrahydrodipicolinate | cytosol | - | 1005463.3.5230.peg | -
THDPS: tetrahydrodipicolinate succinylase | H2O + Succinyl-CoA + 2,3,4,5-Tetrahydrodipicolinate -> CoA + N-Succinyl-2-L-amino-6-oxoheptanedioate | cytosol | 2.3.1.117 | 1005463.3.145.peg | -
DAPDA: N-acetyl-L,L-diaminopimelate deacetylase | H2O + N6-Acetyl-LL-2,6-diaminoheptanedioate <-> LL-2,6-Diaminoheptanedioate + Acetate | cytosol | 3.5.1.47 | 1005463.3.4556_17.peg | -
DAPE: diaminopimelate epimerase | LL-2,6-Diaminoheptanedioate <-> meso-2,6-Diaminoheptanedioate | cytosol | 5.1.1.7 | WP_001160654.1 or BF06_RS04575 | -
DAPDC: diaminopimelate decarboxylase | meso-2,6-Diaminoheptanedioate + H+ -> CO2 + L-lysine | cytosol | 4.1.1.20 | 1005463.3.2800_21.peg | -
HMR_6975: HMR 6975 | S-Adenosyl-L-methionine + Peptidyl-L-lysine -> Protein N6-Methyl-L-Lysine + S-Adenosyl-L-homocysteine | cytosol | 2.1.1.43 | BF06_RS12275 | -
HMR_6976: S-Adenosyl-L-Methionine:Cytochrome-C-L-Lysine N6-Methyltransferase | Protein N6-Methyl-L-Lysine + S-Adenosyl-L-methionine -> Protein N6,N6-dimethyl-L-lysine + S-Adenosyl-L-homocysteine | cytosol | 2.1.1.43 | BF06_RS12275 | -
SDPDS: succinyl-diaminopimelate desuccinylase | H2O + N-Succinyl-LL-2,6-diaminoheptanedioate -> LL-2,6-Diaminoheptanedioate + Succinate | cytosol | 3.5.1.18 | 1005463.3.3169.peg | -